One subsystem of Path2Models BMID000000142443, a genome-scale metabolic model of Francisella tularensis subsp. tularensis (strain NE061598): 1 reaction and 2 genes.
The model assigns no subsystems; reactions are grouped by the KEGG pathway of their KEGG reaction, so a group may be only a fragment of its pathway. Arrows are two-way because the pipeline did not curate directions.

reaction | equation | compartment | EC | gene rule | PMID
L-tyrosine:2-oxoglutarate aminotransferase | 2-oxoglutarate + L-tyrosine zwitterion <-> 3-(4-hydroxyphenyl)pyruvate + L-glutamate | intracellular | 2.6.1.1, 2.6.1.5, 2.6.1.57, 2.6.1.9 | NE061598_05080 or NE061598_06740 | -

Genes: NE061598_05080, NE061598_06740

Subsystem: Novobiocin biosynthesis